Cardiolipin Biosynthesis CL(a-13:0/a-13:0/i-12:0/i-14:0)[rac] (SMP0356272)

Organism: Homo sapiens
Category: Metabolite Pathway / Metabolic

Description:
Cardiolipin (CL) is an important component of the inner mitochondrial membrane where it constitutes about 20% of the total lipid composition. It is essential for the optimal function of numerous enzymes that are involved in mitochondrial energy metabolism (Wikipedia). Cardiolipin biosynthesis occurs mainly in the mitochondria, but there also exists an alternative synthesis route for CDP-diacylglycerol that takes place in the endoplasmic reticulum. This second route may supplement this pathway. All membrane-localized enzymes are coloured dark green in the image. First, dihydroxyacetone phosphate (or glycerone phosphate) from glycolysis is used by the cytosolic enzyme glycerol-3-phosphate dehydrogenase [NAD(+)] to synthesize sn-glycerol 3-phosphate. Second, the mitochondrial outer membrane enzyme glycerol-3-phosphate acyltransferase esterifies an acyl-group to the sn-1 position of sn-glycerol 3-phosphate to form 1-acyl-sn-glycerol 3-phosphate (lysophosphatidic acid or LPA). Third, the enzyme 1-acyl-sn-glycerol-3-phosphate acyltransferase converts LPA into phosphatidic acid (PA or 1,2-diacyl-sn-glycerol 3-phosphate) by esterifying an acyl-group to the sn-2 position of the glycerol backbone. PA is then transferred to the inner mitochondrial membrane to continue cardiolipin synthesis. Fourth, magnesium-dependent phosphatidate cytidylyltransferase catalyzes the conversion of PA into CDP-diacylglycerol. Fifth, CDP-diacylglycerol--glycerol-3-phosphate 3-phosphatidyltransferase synthesizes phosphatidylglycerophosphate (PGP). Sixth, phosphatidylglycerophosphatase and protein-tyrosine phosphatase dephosphorylates PGP to form phosphatidylglycerol (PG). Last, cardiolipin synthase catalyzes the synthesis of cardiolipin by transferring a phosphatidyl group from a second CDP-diacylglycerol to PG. It requires a divalent metal cation cofactor.

Reactions among these elements:
1. Dihydroxyacetone phosphate + NADH => Glycerol 3-phosphate + NAD; catalyst: Glycerol-3-phosphate dehydrogenase [NAD(+)], cytoplasmic (GPD1)
2. Anteisotridecanoyl-CoA + Glycerol 3-phosphate => Coenzyme A + LysoPA(a-13:0/0:0); catalyst: Glycerol-3-phosphate acyltransferase (GPAM)
3. LysoPA(a-13:0/0:0) + Anteisotridecanoyl-CoA => PA(a-13:0/a-13:0) + Coenzyme A; catalyst: 1-Acyl-sn-glycerol-3-phosphate acyltransferase epsilon (AGPAT5)
4. Cytidine triphosphate + PA(a-13:0/a-13:0) => Pyrophosphate + CDP-DG(a-13:0/a-13:0); catalyst: Phosphatidate cytidylyltransferase 2 (CDS2)
5. CDP-DG(a-13:0/a-13:0) + Glycerol 3-phosphate => PGP(a-13:0/a-13:0) + Cytidine monophosphate; catalyst: CDP-diacylglycerol--glycerol-3-phosphate 3-phosphatidyltransferase, mitochondrial (PGS1)

Proteins:
Glycerol-3-phosphate dehydrogenase [NAD(+)], cytoplasmic (GPD1, P21695); 1-Acyl-sn-glycerol-3-phosphate acyltransferase epsilon (AGPAT5, Q9NUQ2); Phosphatidate cytidylyltransferase 2 (CDS2, O95674); CDP-diacylglycerol--glycerol-3-phosphate 3-phosphatidyltransferase, mitochondrial (PGS1, Q32NB8); Phosphatidylglycerophosphatase and protein-tyrosine phosphatase 1 (PTPMT1, Q8WUK0); Cardiolipin synthase (CRLS1, Q9UJA2); Glycerol-3-phosphate acyltransferase

Genes in the diagram:
GPAM

Metabolites:
Anteisotridecanoyl-CoA; CDP-DG(a-13:0/a-13:0); CDP-DG(i-12:0/i-14:0); Coenzyme A; Cytidine monophosphate; Cytidine triphosphate; Dihydroxyacetone phosphate; Glycerol 3-phosphate; Hydrogen Ion; LysoPA(a-13:0/0:0); NAD; NADH; PA(a-13:0/a-13:0); PG(16:0/16:0); PGP(a-13:0/a-13:0); Phosphate; Pyrophosphate; Water

References:
PMID 16678169, PMID 21173190, PMID 22409430, PMID 16460752, PMID 24549054, PMID 7772607, PMID 14702039, PMID 17974005